One subsystem of BC (cumbof/muODE), a genome-scale metabolic model of an organism or community that the file does not name: 33 reactions and 3 genes.

1. Butanoate:CoA ligase (AMP-forming), EC 6.2.1.2, 6.2.1.3
   ATP + CoA + Butyrate => H+ + AMP + PPi + Butyryl-CoA  (cytosol)
   Genes: CP022412_2_1114 or CP022412_2_421 or CP022412_2_980
   KEGG R01176; MetaNetX MNXR106852

2. Palmitate:CoA ligase (AMP-forming), EC 6.2.1.2, 6.2.1.3
   ATP + CoA + Palmitate => H+ + AMP + PPi + Palmitoyl-CoA  (cytosol)
   Genes: CP022412_2_1114 or CP022412_2_421 or CP022412_2_980
   KEGG R01280; MetaNetX MNXR99153

3. FACOAL140(ISO), EC 6.2.1.2, 6.2.1.3
   ATP + CoA + fa1 => AMP + PPi + fa1coa  (cytosol)
   Genes: CP022412_2_1114 or CP022412_2_421 or CP022412_2_980

4. FACOAL150(anteiso), EC 6.2.1.2, 6.2.1.3
   ATP + CoA + fa4 => AMP + PPi + fa4coa  (cytosol)
   Genes: CP022412_2_1114 or CP022412_2_421 or CP022412_2_980

5. FACOAL150(ISO), EC 6.2.1.2, 6.2.1.3
   ATP + CoA + fa3 => AMP + PPi + fa3coa  (cytosol)
   Genes: CP022412_2_1114 or CP022412_2_421 or CP022412_2_980

6. FACOAL160(ISO), EC 6.2.1.2, 6.2.1.3
   ATP + CoA + fa6 => AMP + PPi + fa6coa  (cytosol)
   Genes: CP022412_2_1114 or CP022412_2_421 or CP022412_2_980

7. FACOAL170(anteiso), EC 6.2.1.2, 6.2.1.3
   ATP + CoA + fa12 => AMP + PPi + fa12coa  (cytosol)
   Genes: CP022412_2_1114 or CP022412_2_421 or CP022412_2_980

8. FACOAL170(ISO), EC 6.2.1.2, 6.2.1.3
   ATP + CoA + fa11 => AMP + PPi + fa11coa  (cytosol)
   Genes: CP022412_2_1114 or CP022412_2_421 or CP022412_2_980

9. acyl-coenzyme A ligase, EC 6.2.1.2, 6.2.1.3
   ATP + CoA + Myristic acid => H+ + AMP + PPi + Myristoyl-CoA  (cytosol)
   Genes: CP022412_2_1114 or CP022412_2_421 or CP022412_2_980

10. fatty-acid-CoA ligase (decanoate transport via vectoral Co-A coupling), EC 6.2.1.2, 6.2.1.3
   ATP [cytosol] + CoA [cytosol] + H+ [extracellular space] + Decanoate [extracellular space] => 2 H+ [cytosol] + AMP [cytosol] + PPi [cytosol] + Decanoyl-CoA [cytosol]
   Genes: CP022412_2_1114 or CP022412_2_421 or CP022412_2_980

11. fatty-acid-CoA ligase (dodecanoate transport via vectoral Co-A coupling), EC 6.2.1.2, 6.2.1.3
   ATP [cytosol] + CoA [cytosol] + H+ [extracellular space] + ddca [extracellular space] => 2 H+ [cytosol] + AMP [cytosol] + PPi [cytosol] + Lauroyl-CoA [cytosol]
   Genes: CP022412_2_1114 or CP022412_2_421 or CP022412_2_980

12. fatty-acid-CoA ligase (tetradecanoate transport via vectoral Co-A coupling), EC 6.2.1.2, 6.2.1.3
   ATP [cytosol] + CoA [cytosol] + H+ [extracellular space] + Myristic acid [extracellular space] => 2 H+ [cytosol] + AMP [cytosol] + PPi [cytosol] + Myristoyl-CoA [cytosol]
   Genes: CP022412_2_1114 or CP022412_2_421 or CP022412_2_980

13. fatty-acid-CoA ligase (tetradecenoate transport via vectoral Co-A coupling), EC 6.2.1.2, 6.2.1.3
   ATP [cytosol] + CoA [cytosol] + H+ [extracellular space] + tetradecenoate [extracellular space] => H+ [cytosol] + AMP [cytosol] + PPi [cytosol] + Tetradecenoyl-CoA [cytosol]
   Genes: CP022412_2_1114 or CP022412_2_421 or CP022412_2_980

14. fatty-acid-CoA ligase (hexadecanoate transport via vectoral Co-A coupling), EC 6.2.1.2, 6.2.1.3
   ATP [cytosol] + CoA [cytosol] + H+ [extracellular space] + Palmitate [extracellular space] => 2 H+ [cytosol] + AMP [cytosol] + PPi [cytosol] + Palmitoyl-CoA [cytosol]
   Genes: CP022412_2_1114 or CP022412_2_421 or CP022412_2_980

15. fatty-acid-CoA ligase (hexadecenoate transport via vectoral Co-A coupling), EC 6.2.1.2, 6.2.1.3
   ATP [cytosol] + CoA [cytosol] + H+ [extracellular space] + hexadecenoate [extracellular space] => H+ [cytosol] + AMP [cytosol] + PPi [cytosol] + Hexadecenoyl-CoA [cytosol]
   Genes: CP022412_2_1114 or CP022412_2_421 or CP022412_2_980

16. fatty-acid-CoA ligase (octadecanoate transport via vectoral Co-A coupling), EC 6.2.1.2, 6.2.1.3
   ATP [cytosol] + CoA [cytosol] + H+ [extracellular space] + ocdca [extracellular space] => 2 H+ [cytosol] + AMP [cytosol] + PPi [cytosol] + strcoa [cytosol]
   Genes: CP022412_2_1114 or CP022412_2_421 or CP022412_2_980

17. fatty-acid-CoA ligase (octadecenoate transport via vectoral Co-A coupling), EC 6.2.1.2, 6.2.1.3
   ATP [cytosol] + CoA [cytosol] + H+ [extracellular space] + octadecenoate [extracellular space] => H+ [cytosol] + AMP [cytosol] + PPi [cytosol] + Octadecenoyl-CoA [cytosol]
   Genes: CP022412_2_1114 or CP022412_2_421 or CP022412_2_980

18. fatty-acid-CoA ligase (hexanoate transport via vectoral Co-A coupling), EC 6.2.1.2, 6.2.1.3
   ATP [cytosol] + CoA [cytosol] + H+ [extracellular space] + Hexanoate [extracellular space] => 2 H+ [cytosol] + AMP [cytosol] + PPi [cytosol] + Hexanoyl-CoA [cytosol]
   Genes: CP022412_2_1114 or CP022412_2_421 or CP022412_2_980

19. fatty-acid-CoA ligase (octanoate transport via vectoral Co-A coupling), EC 6.2.1.2, 6.2.1.3
   ATP [cytosol] + CoA [cytosol] + H+ [extracellular space] + octanoate [extracellular space] => 2 H+ [cytosol] + AMP [cytosol] + PPi [cytosol] + Octanoyl-CoA [cytosol]
   Genes: CP022412_2_1114 or CP022412_2_421 or CP022412_2_980

20. octanoyl-CoA ligase, EC 6.2.1.2, 6.2.1.3
   ATP + CoA + octanoate => H+ + AMP + PPi + Octanoyl-CoA  (cytosol)
   Genes: CP022412_2_1114 or CP022412_2_421 or CP022412_2_980
   MetaNetX MNXR99205

21. fatty-acid--CoA ligase (octadecynoate), EC 6.2.1.2, 6.2.1.3
   ATP + CoA + octadecynoate => AMP + PPi + Octadecynoyl-CoA  (cytosol)
   Genes: CP022412_2_1114 or CP022412_2_421 or CP022412_2_980

22. acyl-coenzyme A ligase, EC 6.2.1.2, 6.2.1.3
   ATP + CoA + ocdca => H+ + AMP + PPi + strcoa  (cytosol)
   Genes: CP022412_2_1114 or CP022412_2_421 or CP022412_2_980
   MetaNetX MNXR99164

23. acyl-coenzyme A ligase, EC 6.2.1.2, 6.2.1.3
   ATP + CoA + ddca => H+ + AMP + PPi + Lauroyl-CoA  (cytosol)
   Genes: CP022412_2_1114 or CP022412_2_421 or CP022412_2_980
   MetaNetX MNXR120051

24. fatty-acid--CoA ligase (decanoate), peroxisomal, EC 6.2.1.2, 6.2.1.3
   ATP + CoA + Decanoate => H+ + AMP + PPi + Decanoyl-CoA  (cytosol)
   Genes: CP022412_2_1114 or CP022412_2_421 or CP022412_2_980
   MetaNetX MNXR118203

25. fatty-acid--CoA ligase (Iso-C16:1), EC 6.2.1.2, 6.2.1.3
   ATP + CoA + Fatty acid (Iso-C16:1) <=> H+ + AMP + PPi + Iso-C16:1 CoA  (cytosol)
   Genes: CP022412_2_1114 or CP022412_2_421 or CP022412_2_980

26. fatty-acid--CoA ligase (anteiso-C17:1), EC 6.2.1.2, 6.2.1.3
   ATP + CoA + Fatty acid (Anteiso-C17:1) <=> H+ + AMP + PPi + Anteiso-C17:1 CoA  (cytosol)
   Genes: CP022412_2_1114 or CP022412_2_421 or CP022412_2_980

27. fatty-acid--CoA ligase (Iso-C17:1), EC 6.2.1.2, 6.2.1.3
   ATP + CoA + Fatty acid (Iso-C17:1) <=> H+ + AMP + PPi + Iso-C17:1 CoA  (cytosol)
   Genes: CP022412_2_1114 or CP022412_2_421 or CP022412_2_980

28. fatty-acid--CoA ligase (Iso-C14:0), EC 6.2.1.2, 6.2.1.3
   ATP + CoA + fa1 => AMP + PPi + Iso-C14:0 CoA  (cytosol)
   Genes: CP022412_2_1114 or CP022412_2_421 or CP022412_2_980

29. fatty-acid--CoA ligase (anteiso-C15:0), EC 6.2.1.2, 6.2.1.3
   ATP + CoA + fa4 => AMP + PPi + Anteiso-C15:0 CoA  (cytosol)
   Genes: CP022412_2_1114 or CP022412_2_421 or CP022412_2_980

30. fatty-acid--CoA ligase (Iso-C15:0), EC 6.2.1.2, 6.2.1.3
   ATP + CoA + fa3 => AMP + PPi + Iso-C15:0 CoA  (cytosol)
   Genes: CP022412_2_1114 or CP022412_2_421 or CP022412_2_980

31. fatty-acid--CoA ligase (Iso-C16:0), EC 6.2.1.2, 6.2.1.3
   ATP + CoA + fa6 => AMP + PPi + Iso-C16:0 CoA  (cytosol)
   Genes: CP022412_2_1114 or CP022412_2_421 or CP022412_2_980

32. fatty-acid--CoA ligase (Iso-C17:0), EC 6.2.1.2, 6.2.1.3
   ATP + CoA + fa11 => AMP + PPi + Iso-C17:0 CoA  (cytosol)
   Genes: CP022412_2_1114 or CP022412_2_421 or CP022412_2_980

33. acyl coa transferase (c18:1(c9)), EC 6.2.1.2, 6.2.1.3
   ATP + CoA + Oleate => H+ + AMP + PPi + cis-octadec-9-enoyl-coa  (cytosol)
   Genes: CP022412_2_1114 or CP022412_2_421 or CP022412_2_980
   MetaNetX MNXR122919

Genes: CP022412_2_1114, CP022412_2_421, CP022412_2_980

Subsystem: fatty acid salvage